One subsystem of Path2Models BMID000000142172, a genome-scale metabolic model of Gluconobacter oxydans H24: 1 reaction and 1 gene.
The model assigns no subsystems; reactions are grouped by the KEGG pathway of their KEGG reaction, so a group may be only a fragment of its pathway. Arrows are two-way because the pipeline did not curate directions.

1. ATP:D-glucose 6-phosphotransferase, EC 2.7.1.1, 2.7.1.2
   H(+) + beta-D-glucose 6-phosphate(2-) + ADP ⇌ ATP + D-glucopyranose  (intracellular)
   Genes: B932_2550
   KEGG R00299

Subsystem: Butirosin and neomycin biosynthesis